Path2Models BMID000000140826: Arachidonic acid metabolism
Organism: Halothiobacillus neapolitanus (strain ATCC 23641 / c2)
4 reactions and 6 genes.
The model assigns no subsystems; reactions are grouped by the KEGG pathway of their KEGG reaction, so a group may be only a fragment of its pathway. Arrows are two-way because the pipeline did not curate directions.

1. Glutathione: 15-HPETE oxidoreductase (MNXR17089_i), EC 1.11.1.9
   15(S)-HPETE(1-) + 2 glutathione <-> glutathione disulfide(2-) + H2O + 15(S)-HETE(1-)  (intracellular)
   Genes: Hneap_1409

2. Glutathione: 5-HPETE oxidoreductase (MNXR60350_i), EC 1.11.1.9
   2 glutathione + 5(S)-HPTE <-> glutathione disulfide(2-) + H2O + 5-hydroxy-6E,8Z,11Z,14Z-icosatetraenoate  (intracellular)
   Genes: Hneap_1409

3. Phosphatidylcholine 2-acylhydrolase (MNXR48431_i), EC 3.1.1.4
   arachidonate + 1-acylglycerophosphocholine <-> a 1,2-diacyl-sn-glycero-3-phosphocholine + H2O  (intracellular)
   Genes: Hneap_1437

4. (5-Glutamyl)-peptide:amino-acid 5-glutamyltransferase (MNXR59551_i), EC 2.3.2.2
   H(+) + an L-amino acid + leukotriene C4 <-> 5-L-glutamyl amino acid + leukotriene D4  (intracellular)
   Genes: Hneap_0026 or Hneap_0829 or MetaCyc_GIVV_26_MONOMER or MetaCyc_GIVV_858_MONOMER